Porphyrin and chlorophyll metabolism in Yarrowia lipolytica
Subsystem of v4.1.2 (Halion1/dFBA-Y.lipo), a genome-scale metabolic model of Yarrowia lipolytica. It holds 14 reactions and 13 genes.

1. 5-aminolevulinate synthase (y000081), EC 2.3.1.37
   H+ + L-glycine + succinyl-CoA => 5-aminolevulinate + CO2 + CoA  (mitochondrion)
   Genes: YALI0C06083g
   Note: Reaction included due to orthology and bidirectional BLAST with S. cerevisiae gene, added by getModelFromHomology

2. glutamyl-tRNA synthetase (y000479), EC 6.1.1.17
   ATP + L-glutamate + tRNA(Glu) => AMP + diphosphate + Glu-tRNA(Glu)  (cytoplasm)
   Genes: YALI0E28468g
   Note: Reaction included due to orthology and bidirectional BLAST with S. cerevisiae gene, added by getModelFromHomology

3. glutamyl-tRNA synthetase (y000480), EC 6.1.1.17
   ATP + L-glutamate + tRNA(Glu), mitchondrial => AMP + diphosphate + Glu-tRNA(Glu)  (mitochondrion)
   Genes: YALI0E17919g
   Evidence: PMID 7607232
   Note: Reaction included due to orthology and bidirectional BLAST with S. cerevisiae gene, added by getModelFromHomology

4. porphobilinogen synthase (y000935), EC 4.2.1.24
   2 5-aminolevulinate => H+ + 2 H2O + porphobilinogen  (cytoplasm)
   Genes: YALI0F20790g
   Note: Reaction included due to orthology and bidirectional BLAST with S. cerevisiae gene, added by getModelFromHomology

5. hydroxymethylbilane synthase (y000557), EC 2.5.1.61
   H2O + 4 porphobilinogen => 4 ammonium + preuroporphyrinogen  (cytoplasm)
   Genes: YALI0F26609g
   Note: Reaction included due to orthology and bidirectional BLAST with S. cerevisiae gene, added by getModelFromHomology

6. uroporphyrinogen-III synthase (y001083), EC 4.2.1.75
   preuroporphyrinogen => H2O + uroporphyrinogen III  (cytoplasm)
   Genes: YALI0F09449g
   Note: Reaction included due to orthology with S. cerevisiae gene, added by getModelFromHomology

7. uroporphyrinogen decarboxylase (uroporphyrinogen III) (y001081), EC 4.1.1.37
   4 H+ + uroporphyrinogen III => 4 CO2 + coproporphyrinogen III  (cytoplasm)
   Genes: YALI0C01716g
   Note: Reaction included due to orthology and bidirectional BLAST with S. cerevisiae gene, added by getModelFromHomology

8. coproporphyrinogen oxidase (O2 required) (y000304), EC 1.3.3.3
   coproporphyrinogen III + 2 H+ + oxygen => 2 CO2 + 2 H2O + protoporphyrinogen  (cytoplasm)
   Genes: YALI0E29975g
   Note: Reaction included due to orthology and bidirectional BLAST with S. cerevisiae gene, added by getModelFromHomology

9. uroporphyrinogen methyltransferase (y001082), EC 2.1.1.107
   2 S-adenosyl-L-methionine + uroporphyrinogen III => H+ + precorrin-2 + 2 S-adenosyl-L-homocysteine  (cytoplasm)
   Genes: YALI0A01133g
   Note: Reaction included due to orthology and bidirectional BLAST with S. cerevisiae gene, added by getModelFromHomology

10. sirohydrochlorin dehydrogenase (y000998), EC 1.3.1.76, 4.99.1.4
   NAD + precorrin-2 => H+ + NADH + sirohydrochlorin  (cytoplasm)
   Genes: YALI0E11385g
   Evidence: PMID 11980703
   Note: Reaction included due to orthology with S. cerevisiae gene, added by getModelFromHomology

11. sirohydrochlorin ferrochetalase (y000999), EC 1.3.1.76, 4.99.1.4
   iron + sirohydrochlorin => 3 H+ + siroheme  (cytoplasm)
   Genes: YALI0E11385g
   Evidence: PMID 11980703
   Note: Reaction included due to orthology with S. cerevisiae gene, added by getModelFromHomology

12. protoporphyrinogen oxidase (y000942), EC 1.3.3.4
   3 oxygen + 2 protoporphyrinogen => 6 H2O + 2 protoporphyrin  (mitochondrion)
   Genes: YALI0D23331g
   Note: Reaction included due to orthology with S. cerevisiae gene, added by getModelFromHomology

13. ferrochelatase (y000436), EC 4.99.1.1
   iron + protoporphyrin => ferroheme b + 2 H+  (mitochondrion)
   Genes: YALI0F19470g
   Note: Reaction included due to orthology and bidirectional BLAST with S. cerevisiae gene, added by getModelFromHomology

14. Heme O synthase (y000531), EC 2.5.1.-
   farnesyl diphosphate + ferroheme b + H2O => diphosphate + heme o  (mitochondrion)
   Genes: YALI0F23727g
   Evidence: PMID 11788607
   Note: Reaction included due to orthology and bidirectional BLAST with S. cerevisiae gene, added by getModelFromHomology

Genes: YALI0C06083g, YALI0E29975g, YALI0F19470g, YALI0E28468g, YALI0E17919g, YALI0F23727g, YALI0F26609g, YALI0F20790g, YALI0D23331g, YALI0E11385g, YALI0C01716g, YALI0A01133g, YALI0F09449g